EMBL GEMs Lactobacillus vaccinostercus DSM 20634: Pentose phosphate pathway
Organism: Lactobacillus vaccinostercus DSM 20634
10 reactions and 13 genes.
The model file names no subsystems; reactions are grouped by the subsystem or pathway that their identifiers have in BiGG, VMH, KEGG or MetaCyc, so a group may be only a fragment of its pathway.

- 2-Dehydro-3-deoxy-D-gluconate 6-phosphate -> Glyceraldehyde 3-phosphate + Pyruvate in the cytosol. 2-dehydro-3-deoxy-phosphogluconate aldolase (EC 4.1.2.55), encoded by WP_057777620.1.
- Glyceraldehyde 3-phosphate + Sedoheptulose 7-phosphate <-> D-Erythrose 4-phosphate + D-Fructose 6-phosphate in the cytosol. Transaldolase (EC 2.2.1.2), encoded by WP_057777196.1 or WP_057778022.1.
- D-Erythrose 4-phosphate + D-Xylulose 5-phosphate <-> D-Fructose 6-phosphate + Glyceraldehyde 3-phosphate in the cytosol. Transketolase (EC 2.2.1.1), encoded by WP_057781245.1.
- Alpha-D-Ribose 5-phosphate + D-Xylulose 5-phosphate <-> Glyceraldehyde 3-phosphate + Sedoheptulose 7-phosphate in the cytosol. Transketolase (EC 2.2.1.1), encoded by WP_057781245.1.
- D-Glucose 6-phosphate + NADP+ <-> 6-phospho-D-glucono-1,5-lactone + H+ + NADPH in the cytosol. Glucose 6-phosphate dehydrogenase (EC 1.1.1.49), encoded by WP_057777961.1.
- 6-phospho-D-glucono-1,5-lactone + H2O -> 6-Phospho-D-gluconate + H+ in the cytosol. 6-phosphogluconolactonase (EC 3.1.1.31), encoded by WP_057777940.1 or WP_057779848.1.
- 6-Phospho-D-gluconate + NADP+ -> CO2 + NADPH + D-Ribulose 5-phosphate in the cytosol. Phosphogluconate dehydrogenase (EC 1.1.1.44), encoded by WP_057777921.1 or WP_057777964.1.
- D-Ribulose 5-phosphate <-> D-Xylulose 5-phosphate in the cytosol. Ribulose 5-phosphate 3-epimerase (EC 5.1.3.1), encoded by WP_057777311.1.
- Alpha-D-Ribose 5-phosphate <-> D-Ribulose 5-phosphate in the cytosol. Ribose-5-phosphate isomerase (EC 5.3.1.6), encoded by WP_057777087.1 or WP_057777685.1.
- D-Glucose 6-phosphate <-> Beta D glucose 6 phosphate in the cytosol. Glucose 6 phosphate isomerase (EC 5.3.1.9), encoded by WP_057780735.1.

Genes: WP_057777620.1, WP_057777961.1, WP_057780735.1, WP_057777921.1, WP_057777964.1, WP_057777940.1, WP_057779848.1, WP_057777311.1, WP_057777087.1, WP_057777685.1, WP_057777196.1, WP_057778022.1, WP_057781245.1